AGORA2 Klebsiella pneumoniae subsp pneumoniae WGLW5, a genome-scale metabolic model of Klebsiella pneumoniae subsp pneumoniae WGLW5: subsystems with one or two reactions
Reactions are grouped by the subsystem they have in other AGORA2 strains.

Biosynthesis of 12-, 14- and 16-membered macrolides
- 10-Deoxymethymycin + proton + Nicotinamide adenine dinucleotide phosphate - reduced + O2 → Water + Methymycin + Nicotinamide adenine dinucleotide phosphate in the cytoplasm. 10-deoxymethymycin,reduced ferredoxin:oxygen oxidoreductase (methymycin-forming), encoded by WP_004182872.1.
- 10-Deoxymethymycin + proton + Nicotinamide adenine dinucleotide phosphate - reduced + O2 → Water + Nicotinamide adenine dinucleotide phosphate + Neomethymycin in the cytoplasm. 10-deoxymethymycin,reduced ferredoxin:oxygen oxidoreductase (neomethymycin-forming), encoded by WP_004182872.1.

Polycyclic aromatic hydrocarbon degradation
- 1-Hydroxy-2-naphthoate + 2 proton + Nicotinamide adenine dinucleotide - reduced + O2 → 1,2-Naphthalenediol + Carbon dioxide + Water + Nicotinamide adenine dinucleotide in the cytoplasm. Salicylate hydroxylase (EC 1.14.13.1), encoded by HMPREF1308_RS18180.
- proton + Nicotinamide adenine dinucleotide - reduced + O2 + Salicylic acid, o-Hydroxybenzoic acid → Catechol + Carbon dioxide + Water + Nicotinamide adenine dinucleotide in the cytoplasm. salicylate,NADH:oxygen oxidoreductase (1-hydroxylating, decarboxylating) (EC 1.14.13.1), encoded by HMPREF1308_RS18180.

Toluene degradation
- (Hydroxymethylphenyl)succinyl-CoA + Nicotinamide adenine dinucleotide ⇌ Benzoylsuccinyl-CoA + proton + Nicotinamide adenine dinucleotide - reduced in the cytoplasm. (3S)-3-Hydroxyacyl-CoA:NAD+ oxidoreductase, encoded by HMPREF1308_RS12490 or HMPREF1308_RS05100 or HMPREF1308_RS16360 or WP_071526697.1.
- 4-Methylmuconolactone ⇌ 3-Methylmuconolactone in the cytoplasm. 4-Carboxymethyl-4-methylbut-2-en-1,4-olide methylmutase, encoded by WP_004151322.1.

Carbon fixation pathways in prokaryotes
- 3-hydroxypropanoyl-CoA(4-) ⇌ Water + acryloyl-CoA(4-) in the cytoplasm. 3-Hydroxypropionyl-CoA hydro-lyase, encoded by HMPREF1308_RS05100 or HMPREF1308_RS12490 or HMPREF1308_RS14515 or WP_002911425.1.

alpha-Linolenic acid metabolism
- 8-[(1R,2R)-3-Oxo-2-{(Z)-pent-2-enyl}cyclopentyl]octanoate + Nicotinamide adenine dinucleotide phosphate ⇌ 9(S),13(S)-12-Oxo-PDA + proton + Nicotinamide adenine dinucleotide phosphate - reduced in the cytoplasm. 8-[(1R,2R)-3-oxo-2-{(Z)-pent-2-enyl}cyclopentyl]octanoate:NADP+ 4-oxidoreductase, encoded by WP_002902287.1.

Glycine, serine and threonine metabolism
- 2-Aminobut-2-enoate + Water ⇌ 2-Oxobutanoate + Ammonium in the cytoplasm. 2-Aminobut-2-enoate aminohydrolase (spontaneous), encoded by HMPREF1308_RS14265.

Phosphonate and phosphinate metabolism
- (2-Aminoethyl)phosphonate + Pyruvate → L-alanine + Phosphonoacetaldehyde in the cytoplasm. 2 aminoethylphosphonate pyruvate transaminase (EC 2.6.1.37), encoded by HMPREF1308_RS05930.

Ether lipid metabolism
- Acyl coenzyme A + 1-Alkenylglycerophosphocholine ⇌ Choline plasmalogen + Coenzyme A + proton in the cytoplasm. Acyl-CoA:1-O-alk-1-enyl-glycero-3-phosphocholine 2-O-acyltransferase, encoded by WP_002922462.1.

Atrazine degradation
- Biuret + Water ⇌ Allophanate + Ammonium in the cytoplasm. biuret amidohydrolase, encoded by HMPREF1308_RS07775 or WP_004174081.1.
- Biuret + Water + proton ⇌ Carbon dioxide + Ammonium + Urea in the cytoplasm. Biuret amidohydrolase, encoded by HMPREF1308_RS07775 or WP_004174081.1.

Transport, extracellular
- Benzamide [extracellular] ⇌ Benzamide [periplasm]. Benzamide diffusion extracellular to periplasm, no gene assigned.

C5-branched dibasic acid metabolism
- (3S)-Citryl-CoA ⇌ Acetyl-CoA + proton + Oxaloacetate in the cytoplasm. (3S)-citryl-CoA oxaloacetate-lyase (acetyl-CoA-forming), encoded by HMPREF1308_RS20655 or WP_002900669.1.

Biosynthesis of siderophore group nonribosomal peptides
- Water + Isochorismate → 2,3-Dihydro-2,3-dihydroxybenzoate + Pyruvate in the cytoplasm. isochorismatase (EC 3.3.2.1), encoded by HMPREF1308_RS23095 or WP_004183356.1 or WP_004144609.1 or HMPREF1308_RS24570.
- 2,3-Dihydro-2,3-dihydroxybenzoate + Nicotinamide adenine dinucleotide ⇌ 2,3-Dihydroxybenzoate + proton + Nicotinamide adenine dinucleotide - reduced in the cytoplasm. 2,3-dihydro-2,3-dihydroxybenzoate dehydrogenase (EC 1.3.1.28), encoded by HMPREF1308_RS23090.

Nicotine degradation
- 2,6-Dihydroxypseudooxynicotine + Water ⇌ 2,6-Dihydroxypyridine + 4-Methylaminobutyrate + proton in the cytoplasm. 2,6-dihydroxypseudooxynicotine hydrolase, encoded by HMPREF1308_RS10260.
- 2,3-Dimethylmalate ⇌ Propionate + Pyruvate in the cytoplasm. 2,3-Dimethylmalate pyruvate-lyase, encoded by WP_004184980.1.

Diterpenoid biosynthesis
- 2-Oxoglutarate + Gibberellin A9 + O2 ⇌ Carbon dioxide + Gibberellin A4 + Succinate in the cytoplasm. (Gibberellin-9),2-oxoglutarate:oxygen oxidoreductase (3beta-hydroxylating), encoded by WP_004147277.1.
- 2-Oxoglutarate + Gibberellin 20 + O2 → Carbon dioxide + Gibberellin 1 + Succinate in the cytoplasm. (Gibberellin-20),2-oxoglutarate:oxygen oxidoreductase (3beta-hydroxylating), encoded by WP_004147277.1.

Heparan sulfate degradation
- Water + Lactulose → D-Fructose + D-Galactose in the cytoplasm. B-galactosidase (Lactulose), encoded by 1203547.3.1727_12.peg or 1203547.3.4767_16.peg or 1203547.3.5270_12.peg or 1203547.3.572_16.peg.

tRNA Charging
- L-Glutamyl-tRNA(Glu) + proton + Nicotinamide adenine dinucleotide phosphate - reduced → L-Glutamate 1-semialdehyde + Nicotinamide adenine dinucleotide phosphate + tRNA (Glu) in the cytoplasm. glutamyl-tRNA reductase (EC 1.2.1.70), encoded by HMPREF1308_RS15135 or WP_002910404.1.
- ATP + L-glutamate + tRNA (Glu) → AMP + L-Glutamyl-tRNA(Glu) + Diphosphate in the cytoplasm. Glutamyl-tRNA synthetase (EC 6.1.1.17), encoded by HMPREF1308_RS12360.

Inorganic ion metabolism
- Mercury + Nicotinamide adenine dinucleotide phosphate ⇌ proton + Hg2+ + Nicotinamide adenine dinucleotide phosphate - reduced in the cytoplasm. Hg:NADP+ oxidoreductase, encoded by HMPREF1308_RS10135.

Xylene degradation
- 2-Hydroxy-6-oxo-7-methylocta-2,4-dienoate + Water ⇌ proton + Isobutyrate, 2-Methylpropanoate + 2-Oxopent-4-enoate in the cytoplasm. 2-Hydroxy-6-oxo-7-methylocta-2,4-dienoate acylhydrolase, encoded by HMPREF1308_RS10260.
- Acetate + proton + 2-Oxopent-4-enoate ⇌ 2-Hydroxy-6-oxo-hept-2,4-dienoate + Water in the cytoplasm. 2-hydroxymuconic semi-aldehyde (m-xylene), encoded by HMPREF1308_RS10260.

Glycosphingolipid metabolism
- gibberellin A1(1-) + Water → GA2 + D-Galactose in the cytoplasm. Beta-Galactosidase (EC 3.2.1.23), encoded by WP_004183202.1 or HMPREF1308_RS03805 or HMPREF1308_RS18500 or HMPREF1308_RS01365 or WP_004186664.1 or HMPREF1308_RS24005.

Arachidonic acid metabolism
- 5(S)-HPETE(1-) + 2 Reduced glutathione → 5(S)-HETE + Oxidized glutathione + Water in the cytoplasm. Glutathione Peroxidase (EC 1.11.1.9), encoded by WP_004180371.1 or HMPREF1308_RS15455 or WP_002901230.1.

Bile acid synthesis
- proton + Nicotinamide adenine dinucleotide phosphate - reduced + O2 + (24S)-24-hydroxycholesterol → Water + Nicotinamide adenine dinucleotide phosphate + (24S)-7alpha,24-dihydroxycholesterol in the cytoplasm. 24-Hydroxycholesterol 7Alpha-Hydroxylase (EC 1.14.13.99), encoded by WP_004145488.1.
- Nicotinamide adenine dinucleotide + 5beta-cholestane-3alpha,7alpha,26-triol ⇌ proton + Nicotinamide adenine dinucleotide - reduced + 3alpha,7alpha-dihydroxy-5beta-cholestan-26-al in the cytoplasm. Alcohol Dehydrogenase Bile Acid Biosynthesis, encoded by WP_004182806.1 or WP_004178400.1 or HMPREF1308_RS03435 or HMPREF1308_RS0127405 or WP_004183982.1 or HMPREF1308_RS06125 or WP_004188256.1 or WP_004183695.1 or WP_004151585.1 or HMPREF1308_RS17350 or HMPREF1308_RS15305 or HMPREF1308_RS18370 or WP_009307654.1 or HMPREF1308_RS06890.

Histone phosphorylation
- Protein serine ⇌ [Protein]-D-serine in the cytoplasm. [Protein]-L-serine epimerase, encoded by HMPREF1308_RS00570 or WP_002883026.1.
- ATP + Protein histidine → ADP + proton + Protein N-pros-phosphohistidine in the cytoplasm. ATP:protein-L-histidine N(pi)-phosphotransferase, encoded by WP_002913195.1 or HMPREF1308_RS12690 or HMPREF1308_RS14880.

Limonene and pinene degradation
- cis-2-Methyl-5-isopropylhexa-2,5-dienal + Water + Nicotinamide adenine dinucleotide ⇌ cis-2-Methyl-5-isopropylhexa-2,5-dienoic acid + 2 proton + Nicotinamide adenine dinucleotide - reduced in the cytoplasm. cis-2-Methyl-5-isopropylhexa-2,5-dienal dehydrogenase, encoded by HMPREF1308_RS07230 or HMPREF1308_RS17720 or WP_004184128.1 or WP_004185001.1 or WP_002920570.1.
- Water + Nicotinamide adenine dinucleotide + trans-2-Methyl-5-isopropylhexa-2,5-dienal ⇌ 2 proton + Nicotinamide adenine dinucleotide - reduced + trans-2-Methyl-5-isopropylhexa-2,5-dienoic acid in the cytoplasm. trans-2-Methyl-5-isopropylhexa-2,5-dienal dehydrogenase, encoded by HMPREF1308_RS17720 or HMPREF1308_RS07230 or WP_002920570.1 or WP_004184128.1 or WP_004185001.1.

Primary amine metabolism
- Water + N-Methyl-2-oxoglutaramate ⇌ 2-Oxoglutarate + methylammonium in the cytoplasm. N-Methyl-2-oxoglutaramate methylamidohydrolase, encoded by WP_004184124.1.
- p-Hydroxyphenylethanolamine ⇌ (4-hydroxyphenyl)acetaldehyde + Ammonium in the cytoplasm. Octopamine hydro-lyase (deaminating), encoded by HMPREF1308_RS12860 or WP_004184969.1.

D-Arginine and D-ornithine metabolism
- Ornithine ⇌ D-ornithinium(1+) in the cytoplasm. Ornithine racemase, encoded by HMPREF1308_RS05100 or HMPREF1308_RS12490.

Oxalate metabolism
- ATP + Coenzyme A + proton + oxalate(2-) ⇌ AMP + oxalyl-CoA + Diphosphate in the cytoplasm. Oxalate:CoA ligase (AMP-forming) (EC 6.2.1.8), encoded by HMPREF1308_RS10230.

Cyanoamino acid metabolism
- (Z)-Phenylacetaldehyde oxime ⇌ Benzyl cyanide + Water in the cytoplasm. (Z)-phenylacetaldehyde-oxime hydro-lyase, encoded by HMPREF1308_RS14805 or HMPREF1308_RS04640 or WP_002910887.1 or WP_004178273.1.

Aminophosphonate metabolism
- Water + Phosphonoacetaldehyde → Acetaldehyde + hydrogenphosphate in the cytoplasm. phosphonoacetaldehyde hydrolase (EC 3.11.1.1), encoded by HMPREF1308_RS05925 or WP_004186248.1.

CoA catabolism
- Water + pantetheine → cysteaminium + (R)-Pantothenate in the cytoplasm. (R)-Pantetheine Amidohydrolase (EC 3.5.1.92), encoded by WP_004183682.1 or HMPREF1308_RS19060 or HMPREF1308_RS20015 or WP_004176358.1.
- N-[(R)-pantothenoyl]-L-cysteinate + ATP ⇌ N-((R)-4-Phosphopantothenoyl)-L-cysteine + ADP + proton in the cytoplasm. ATP:Pantothenate 4-Phosphotransferase (EC 2.7.1.33), encoded by HMPREF1308_RS05065.

Oxidative phosphorylation
- Water + Diphosphate → proton + 2 hydrogenphosphate in the cytoplasm. Inorganic Diphosphatase (EC 3.6.1.1), encoded by HMPREF1308_RS17355 or WP_002886766.1 or HMPREF1308_RS03765 or WP_002916848.1.

Lipoate metabolism
- ATP + Lipoate ⇌ lipoyl-AMP(1-) + Diphosphate in the cytoplasm. RE1944 (EC 2.3.1.65), encoded by HMPREF1308_RS13810 or HMPREF1308_RS26155 or HMPREF1308_RS26150.

Phosphatidylinositol phosphate metabolism
- Water + 1-phosphatidyl-1D-myo-inositol 3-phosphate(3-) ⇌ 1-phosphatidyl-1D-myo-inositol(1-) + hydrogenphosphate in the cytoplasm. RE3270C, encoded by WP_004140335.1.

Carbon fixation in photosynthetic organisms
- Water + Sedoheptulose 1,7-bisphosphate → hydrogenphosphate + Sedoheptulose 7-phosphate in the cytoplasm. Sedoheptulose 1,7-bisphosphate 1-phosphohydrolase, encoded by HMPREF1308_RS13695.

Isoquinoline alkaloid biosynthesis
- S-Adenosyl-L-methionine + Phospholipid olefinic fatty acid ⇌ S-Adenosyl-L-homocysteine + proton + Phospholipid methylene fatty acid in the cytoplasm. S-Adenosyl-L-methionine:unsaturated-phospholipid methyltransferase, encoded by HMPREF1308_RS05155.